AGORA2 Rhizobium leguminosarum bv viciae WSM1481: Lysine metabolism
Organism: Rhizobium leguminosarum bv viciae WSM1481
14 reactions and 7 genes.

- L-2-aminoadipate(1-) + 2-Oxoglutarate <-> 2-oxoadipate(2-) + L-glutamate in the cytosol. 2-Aminoadipate Transaminase, Irreversible (EC 2.6.1.39), encoded by RLEG19_RS0105400.
- 5-Aminopentanoate + 2-Oxoglutarate <-> L-glutamate + 5-Oxopentanoate in the cytosol. 5-aminopentanoate:2-oxoglutarate aminotransferase (EC 2.6.1.48), no gene assigned.
- Water + Nicotinamide adenine dinucleotide + 5-Oxopentanoate <-> Glutarate + 2 proton + Nicotinamide adenine dinucleotide - reduced in the cytosol. glutarate-semialdehyde:NAD+ oxidoreductase (EC 1.2.1.20), no gene assigned.
- ATP + Coenzyme A + Glutarate -> ADP + glutaryl-CoA(5-) + hydrogenphosphate in the cytosol. glutaryl-CoA synthetase (EC 6.2.1.6), no gene assigned.
- Water + N6-Acetyl-LL-2,6-diaminoheptanedioate <-> LL-2,6-Diaminoheptanedioate + Acetate in the cytosol. N-acetyl-L,L-diaminopimelate deacetylase (EC 3.5.1.47), encoded by RLEG19_RS0129170.
- LL-2,6-Diaminoheptanedioate <-> meso-2,6-Diaminoheptanedioate in the cytosol. diaminopimelate epimerase (EC 5.1.1.7), encoded by RLEG19_RS0112790.
- meso-2,6-Diaminoheptanedioate + proton -> Carbon dioxide + L-lysine in the cytosol. diaminopimelate decarboxylase (EC 4.1.1.20), encoded by RLEG19_RS0111440.
- L-lysine <-> (3S)-3,6-Diaminohexanoate in the cytosol. Lysine 2,3-aminomutase (EC 5.4.3.2), encoded by RLEG19_RS0113095.
- proton + L-lysine -> 1,5-Diaminopentane + Carbon dioxide in the cytosol. lysine decarboxylase (EC 4.1.1.18), no gene assigned.
- 1,5-Diaminopentane + 2-Oxoglutarate -> L-glutamate + Water + proton + Piperideine in the cytosol. Cadaverine aminotranferase, no gene assigned.
- 2 Water + Nicotinamide adenine dinucleotide + Piperideine -> 5-Aminopentanoate + proton + Nicotinamide adenine dinucleotide - reduced in the cytosol. Piperideine dehydrogenase (EC 1.5.1), no gene assigned.
- L-2-Amino-6-oxopimelate -> Water + proton + 2,3,4,5-Tetrahydrodipicolinate in the cytosol. L-2-Amino-6-oxopimelate conversion to 2,3,4,5-Tetrahydrodipicolinate (spontaneous), no gene assigned.
- Water + Succinyl-CoA + 2,3,4,5-Tetrahydrodipicolinate -> Coenzyme A + N-Succinyl-2-L-amino-6-oxoheptanedioate in the cytosol. tetrahydrodipicolinate succinylase (EC 2.3.1.117), encoded by RLEG19_RS0116150.
- Water + N-Succinyl-LL-2,6-diaminoheptanedioate -> LL-2,6-Diaminoheptanedioate + Succinate in the cytosol. succinyl-diaminopimelate desuccinylase (EC 3.5.1.18), encoded by RLEG19_RS0116145.